One subsystem of LF82 (PaulineGHG/aucomana), a genome-scale metabolic model of an organism or community that the file does not name: 4 reactions and 14 genes.

1. lanine racemase, catabolic
   L-alanine <=> D-alanine  (cytosol)
   Genes: (LF82_0434) or (LF82_0074) or (LF82_1268)

2. Aspartate aminotransferase
   L-aspartate + 2-oxoglutarate <=> oxaloacetate + L-glutamate  (cytosol)
   Genes: (LF82_3052) or (LF82_0174) or (LF82_3077) or (LF82_2801)

3. Malate dehydrogenase
   (S)-malate + NAD+ <=> oxaloacetate + NADH + H+  (cytosol)
   Genes: (LF82_1284) or (LF82_1254) or (LF82_1386) or (LF82_2638) or (LF82_3339)

4. Pyruvate kinase II
   H+ + ADP + phosphoenolpyruvate => pyruvate + ATP  (cytosol)
   Genes: (LF82_1789) or (LF82_1790)

Subsystem: anaerobic energy metabolism (invertebrates, cytosol)